One subsystem of KBase model GCF_000317305.3, a genome-scale metabolic model of Mycolicibacterium neoaurum VKM Ac-1815D: 9 reactions and 10 genes.
The model file names no subsystems; reactions are grouped by the subsystem or pathway that their identifiers have in BiGG, VMH, KEGG or MetaCyc, so a group may be only a fragment of its pathway.

- H2O + NAD + L-Lactaldehyde <=> NADH + 2 H+ + L-Lactate in the cytosol. (S)-lactaldehyde:NAD+ oxidoreductase (EC 1.2.1.-, 1.2.1.21, 1.2.1.22), encoded by D174_RS07985.
- 2 Cytochrome c3+ + L-Lactate <=> Pyruvate + 2 H+ + 2 Cytochrome c2+ in the cytosol. (S)-Lactate:ferricytochrome-c 2-oxidoreductase (EC 1.1.2.3), encoded by D174_RS03515.
- H2O + Acetylphosphate => Phosphate + Acetate + H+ in the cytosol. Acetyl phosphate phosphohydrolase (EC 3.6.1.7), encoded by D174_RS10725.
- H2O + (R)-S-Lactoylglutathione => GSH + H+ + D-Lactate in the cytosol. (R)-S-Lactoylglutathione hydrolase (EC 3.1.2.6), encoded by D174_RS12345.
- (R)-S-Lactoylglutathione <=> GSH + 2-Oxopropanal in the cytosol. (R)-S-Lactoylglutathione methylglyoxal-lyase (isomerizing) (EC 4.4.1.5), encoded by D174_RS17035.
- H2O + Acetyl-CoA + Glyoxalate => CoA + H+ + L-Malate in the cytosol. acetyl-CoA:glyoxylate C-acetyltransferase (thioester-hydrolysing, carboxymethyl-forming) (EC 2.3.3.9, 4.1.3.2), encoded by D174_RS15505.
- FAD + H+ + L-Malate <=> Oxaloacetate + FADH2 in the cytosol. (S)-Malate:(acceptor) oxidoreductase (EC 1.1.5.4), encoded by D174_RS11170 and D174_RS17290.
- Phosphate + Oxaloacetate + H+ <=> H2O + CO2 + Phosphoenolpyruvate in the cytosol. phosphate:oxaloacetate carboxy-lyase (adding phosphate;phosphoenolpyruvate-forming) (EC 4.1.1.31), encoded by D174_RS12970.
- NAD + L-Malate => NADH + CO2 + Pyruvate in the cytosol. (S)-malate:NAD+ oxidoreductase (decarboxylating) (EC 1.1.1.38, 1.1.1.39), encoded by D174_RS20240.

Subsystem: Pyruvate metabolism